Pyruvate metabolism in Lachnoclostridium nov ERR2221159
Subsystem of AGORA2 Lachnoclostridium nov ERR2221159, a genome-scale metabolic model of Lachnoclostridium nov ERR2221159, version 2.01. It holds 22 reactions and 78 genes.
Reactions are grouped by the subsystem they have in other AGORA2 strains.

reaction | equation | compartment | EC | gene rule | PMID
AACGLYDH: aldehyde dehydrogenase (aminoacetaldehyde, nad[c]) | Aminoacetaldehyde + H2O + NAD+ <=> Glycine + 2 H+ + NADH | cytoplasm | 1.2.1.3 | ERR2221159.contigs.RAST.CDS.4086 or ERR2221159.contigs.RAST.CDS.2907 or ERR2221159.contigs.RAST.CDS.4487 or ERR2221159.contigs.RAST.CDS.336 or ERR2221159.contigs.RAST.CDS.4087 | -
ACALD: acetaldehyde dehydrogenase (acetylating) | Acetaldehyde + CoA + NAD+ <=> Acetyl-CoA + H+ + NADH | cytoplasm | 1.2.1.10 | ERR2221159.contigs.RAST.CDS.3130 or ERR2221159.contigs.RAST.CDS.3095 or ERR2221159.contigs.RAST.CDS.484 or ERR2221159.contigs.RAST.CDS.1099 | -
ACCOACL: Acetyl-CoA:carbon-dioxide ligase (ADP-forming) | Acetyl-CoA + Carboxybiotin-carboxyl-carrier protein => Holocarboxylase (biotin covalent bound to Lys residue of apoC) + Malonyl-CoA | cytoplasm | 6.4.1.2 | (ERR2221159.contigs.RAST.CDS.1807 or ERR2221159.contigs.RAST.CDS.711) and ERR2221159.contigs.RAST.CDS.1807 | -
POR4: Pyruvate-flavodoxin oxidoreductase (EC 1.2.7.-) | Acetyl-CoA + CO2 + Reduced ferredoxin <=> CoA + Oxidized ferredoxin + H+ + Pyruvate | cytoplasm | 1.2.7.1 | ERR2221159.contigs.RAST.CDS.734 or ERR2221159.contigs.RAST.CDS.731 or ERR2221159.contigs.RAST.CDS.732 or ERR2221159.contigs.RAST.CDS.4363 | -
LDH_D: D-Lactate Dehydrogenase | D-lactate + NAD+ <=> H+ + NADH + Pyruvate | cytoplasm | 1.1.1.28 | ERR2221159.contigs.RAST.CDS.4680 | -
PFL: pyruvate formate lyase | CoA + Pyruvate => Acetyl-CoA + Formate | cytoplasm | 2.3.1.54 | ERR2221159.contigs.RAST.CDS.327 or ERR2221159.contigs.RAST.CDS.3131 or ERR2221159.contigs.RAST.CDS.454 or ERR2221159.contigs.RAST.CDS.3051 or ERR2221159.contigs.RAST.CDS.3092 or ERR2221159.contigs.RAST.CDS.1338 or ERR2221159.contigs.RAST.CDS.4502 or ERR2221159.contigs.RAST.CDS.2346 or ERR2221159.contigs.RAST.CDS.2637 or ERR2221159.contigs.RAST.CDS.4056 or ERR2221159.contigs.RAST.CDS.941 or ERR2221159.contigs.RAST.CDS.3887 or ERR2221159.contigs.RAST.CDS.725 or ERR2221159.contigs.RAST.CDS.3007 or ERR2221159.contigs.RAST.CDS.558 or ERR2221159.contigs.RAST.CDS.3219 or ERR2221159.contigs.RAST.CDS.35 or ERR2221159.contigs.RAST.CDS.1987 or ERR2221159.contigs.RAST.CDS.3302 or ERR2221159.contigs.RAST.CDS.3888 or ERR2221159.contigs.RAST.CDS.557 or ERR2221159.contigs.RAST.CDS.939 or ERR2221159.contigs.RAST.CDS.2638 or ERR2221159.contigs.RAST.CDS.3299 or ERR2221159.contigs.RAST.CDS.3133 or ERR2221159.contigs.RAST.CDS.1337 or ERR2221159.contigs.RAST.CDS.2347 or ERR2221159.contigs.RAST.CDS.726 or ERR2221159.contigs.RAST.CDS.3091 or ERR2221159.contigs.RAST.CDS.326 or ERR2221159.contigs.RAST.CDS.3008 or ERR2221159.contigs.RAST.CDS.4058 or ERR2221159.contigs.RAST.CDS.3222 or ERR2221159.contigs.RAST.CDS.1986 or ERR2221159.contigs.RAST.CDS.3052 or ERR2221159.contigs.RAST.CDS.4503 | -
PTAr: phosphotransacetylase | Acetyl-CoA + phosphate <=> Acetyl phosphate + CoA | cytoplasm | 2.3.1.8 | ERR2221159.contigs.RAST.CDS.4822 or ERR2221159.contigs.RAST.CDS.727 or ERR2221159.contigs.RAST.CDS.1597 | -
ACKr: acetate kinase | Acetate + ATP <=> Acetyl phosphate + ADP | cytoplasm | 2.7.2.1 | ERR2221159.contigs.RAST.CDS.1598 | -
ACYP_2: acylphosphatase (2) | Acetyl phosphate + H2O => Acetate + H+ + phosphate | cytoplasm | 3.6.1.7 | ERR2221159.contigs.RAST.CDS.1990 | -
ALCD19: alcohol dehydrogenase (glycerol) | D-Glyceraldehyde + H+ + NADH <=> Glycerol + NAD+ | cytoplasm | 1.1.1.1 | ERR2221159.contigs.RAST.CDS.1099 or ERR2221159.contigs.RAST.CDS.3098 or ERR2221159.contigs.RAST.CDS.2635 or ERR2221159.contigs.RAST.CDS.574 or ERR2221159.contigs.RAST.CDS.482 or ERR2221159.contigs.RAST.CDS.2439 or ERR2221159.contigs.RAST.CDS.3798 or ERR2221159.contigs.RAST.CDS.484 or ERR2221159.contigs.RAST.CDS.3095 or ERR2221159.contigs.RAST.CDS.3130 | -
ALCD4: alcohol dehydrogenase (butanol) | butanol + NAD+ <=> Butanal + H+ + NADH | cytoplasm | 1.1.1.- | unknown gene and (ERR2221159.contigs.RAST.CDS.3794 or ERR2221159.contigs.RAST.CDS.2739 or ERR2221159.contigs.RAST.CDS.2164 or ERR2221159.contigs.RAST.CDS.3606) | -
DHAPT: Dihydroxyacetone phosphotransferase | glycerone + Phosphoenolpyruvate => Dihydroxyacetone phosphate + Pyruvate | cytoplasm | 2.7.1.121 | ERR2221159.contigs.RAST.CDS.3983 | -
MGSA: Methylglyoxal Synthase | Dihydroxyacetone phosphate => methylglyoxal + phosphate | cytoplasm | 4.2.3.3 | ERR2221159.contigs.RAST.CDS.1255 or ERR2221159.contigs.RAST.CDS.838 | -
LGTHL: Lactoylglutathione Lyase | Reduced glutathione + methylglyoxal => (R)-S-lactoylglutathionate(1-) | cytoplasm | 4.4.1.5 | ERR2221159.contigs.RAST.CDS.4720 | -
GLYOX: Hydroxyacylglutathione Hydrolase | H2O + (R)-S-lactoylglutathionate(1-) => Reduced glutathione + H+ + D-lactate | cytoplasm | 3.1.2.6 | ERR2221159.contigs.RAST.CDS.2660 | -
D_LACD: D-Lactate dehydrogenase irreversible | 2 Ferricytochrome c + D-lactate => 2 Ferrocytochrome C + 2 H+ + Pyruvate | cytoplasm | 1.1.2.4, 1.1.2.5 | ERR2221159.contigs.RAST.CDS.4680 | -
LDH_D2: D-lactate dehydrogenase | D-lactate + Ubiquinone-8 => Pyruvate + Ubiquinol-8 | cytoplasm | 1.1.2.4 | ERR2221159.contigs.RAST.CDS.4680 | -
LCADi: Lactaldehyde Dehydrogenase | H2O + (S)-lactaldehyde + NAD+ => 2 H+ + L-lactate + NADH | cytoplasm | 1.2.1.22 | ERR2221159.contigs.RAST.CDS.223 or ERR2221159.contigs.RAST.CDS.2892 | -
L_LACD: L-Lactate dehydrogenase, irreversible | 2 Ferricytochrome c + L-lactate => 2 Ferrocytochrome C + 2 H+ + Pyruvate | cytoplasm | - | ERR2221159.contigs.RAST.CDS.2057 or ERR2221159.contigs.RAST.CDS.1341 | -
L_LACD2: L-Lactate dehydrogenase (ubiquinone) | L-lactate + Ubiquinone-8 => Pyruvate + Ubiquinol-8 | cytoplasm | 1.1.2.3 | ERR2221159.contigs.RAST.CDS.1341 or ERR2221159.contigs.RAST.CDS.2057 | -
L_LACD3: L-Lactate dehydrogenase (menaquinone) | L-lactate + Menaquinone 8 => Menaquinol 8 + Pyruvate | cytoplasm | 1.1.2.3 | ERR2221159.contigs.RAST.CDS.2057 or ERR2221159.contigs.RAST.CDS.1341 | -
ME2: Malic Enzyme (NADP) | L-malate + NADP+ => CO2 + NADPH + Pyruvate | cytoplasm | 1.1.1.40 | ERR2221159.contigs.RAST.CDS.908 or ERR2221159.contigs.RAST.CDS.3832 | -